One subsystem of Model Exported from COBRA Toolbox (emilpaulitz/PCM), a genome-scale metabolic model of an organism or community that the file does not name: 34 reactions and 54 genes.

- Aspartate + Carbamoyl phosphate → Orthophosphate + H+, proton + N-Carbamoyl-L-aspartate in the chloroplast. carbamoyl-phosphate:L-aspartate carbamoyltransferase (EC 2.1.3.2), encoded by LOC117908509 or lcl_NC_048449.1_prot_XP_034678028.1_826.
- Adenosine 5-triphosphate + H+, proton + dTDP ⇌ Adenosine 5-diphosphate + dTTP in the chloroplast. ATP:dTDP phosphotransferase (EC 2.7.4.6), encoded by LOC117903978 or lcl_NC_048447.1_prot_XP_034672398.1_153.
- Adenosine 5-triphosphate + Uridine 5-phosphate ⇌ Adenosine 5-diphosphate + Uridine diphosphate in the chloroplast. ATP:UMP phosphotransferase (EC 2.7.4.14, 2.7.4.22), encoded by LOC117912828.
- Adenosine 5-triphosphate + H+, proton + dCDP ⇌ Adenosine 5-diphosphate + dCTP in the chloroplast. ATP:dCDP phosphotransferase (EC 2.7.4.6), encoded by LOC117903978 or lcl_NC_048447.1_prot_XP_034672398.1_153.
- Adenosine 5-triphosphate + dUDP ⇌ Adenosine 5-diphosphate + dUTP in the chloroplast. ATP:dUDP phosphotransferase (EC 2.7.4.6), encoded by LOC117903978 or lcl_NC_048447.1_prot_XP_034672398.1_153.
- Adenosine 5-triphosphate + Cytidine 5-monophosphate ⇌ Adenosine 5-diphosphate + CDP in the chloroplast. ATP:CMP phosphotransferase (EC 2.7.4.14, 2.7.4.25), no gene assigned. Imported from aragem model, gpr from Uniprot
- Adenosine 5-triphosphate + CDP → Adenosine 5-diphosphate + Cytidine triphosphate in the chloroplast. ATP:CDP phosphotransferase (EC 2.7.4.6), encoded by LOC117903978 or lcl_NC_048447.1_prot_XP_034672398.1_153.
- H2O, water + dUTP → Orthophosphate + H+, proton + dUDP in the chloroplast. dUTP nucleotidohydrolase (EC 3.6.1.39), encoded by atpB_GeneID:38346176_ATP_synthase_CF1_beta_subunit or lcl_NC_048431.1_prot_XP_034685529.1_132 or lcl_NC_048434.1_prot_XP_034682991.1_1298 or lcl_NC_048434.1_prot_XP_034683141.1_1550 or lcl_NC_048436.1_prot_XP_034687847.1_1217 or lcl_NC_048436.1_prot_XP_034687848.1_1218 or lcl_NC_048436.1_prot_XP_034688463.1_394 or lcl_NC_048436.1_prot_XP_034688464.1_393 or lcl_NC_048440.1_prot_XP_034698251.1_913 or lcl_NC_048442.1_prot_XP_034701990.1_1637 or lcl_NC_048442.1_prot_XP_034702163.1_1623 or lcl_NC_048443.1_prot_XP_034702894.1_1982 or lcl_NC_048443.1_prot_XP_034702895.1_1983 or lcl_NC_048443.1_prot_XP_034702896.1_1984 or lcl_NC_048444.1_prot_XP_034706310.1_22 or lcl_NC_048444.1_prot_XP_034706311.1_23 or lcl_NC_048444.1_prot_XP_034706581.1_675 or lcl_NC_048444.1_prot_XP_034707405.1_2348 or lcl_NC_048446.1_prot_XP_034711079.1_1282 or lcl_NC_048447.1_prot_XP_034673024.1_1769 or lcl_NC_048448.1_prot_XP_034676558.1_191 or lcl_NC_048449.1_prot_XP_034679632.1_1412 or ndhK_GeneID:38346171_NADH_dehydrogenase_subunit_K. Evidence and GPR from Uniprot or BRENDA
- Adenosine 5-triphosphate + H+, proton + Thymidine → Adenosine 5-diphosphate + dTMP in the chloroplast. ATP:thymidine 5'-phosphotransferase (EC 2.7.1.145, 2.7.1.21), encoded by LOC117924198. Imported from aragem model, gpr from Uniprot
- Adenosine 5-triphosphate + H+, proton + Deoxyuridine → Adenosine 5-diphosphate + dUMP in the chloroplast. ATP:deoxyuridine 5'-phosphotransferase (EC 2.7.1.145, 2.7.1.21), encoded by LOC117924198. Imported from aragem model, gpr from Uniprot
- Nicotinamide adenine dinucleotide phosphate - reduced + H+, proton + 5,10-Methylenetetrahydrofolate + dUMP → Nicotinamide adenine dinucleotide phosphate + 5,6,7,8-Tetrahydrofolate + dTMP in the chloroplast. 5,10-methylenetetrahydrofolate,NADPH:dUMP C-methyltransferase (EC 2.1.1.148), encoded by lcl_NC_048436.1_prot_XP_034688030.1_1081 or lcl_NC_048436.1_prot_XP_034688031.1_1080. Evidence and GPR from Uniprot or BRENDA
- Nicotinamide adenine dinucleotide phosphate + 5,6-Dihydrouracil ⇌ Nicotinamide adenine dinucleotide phosphate - reduced + H+, proton + Uracil in the chloroplast. 5,6-Dihydrouracil:NADP+ oxidoreductase (EC 1.3.1.2), encoded by lcl_NC_048447.1_prot_XP_034672610.1_1584.
- Nicotinamide adenine dinucleotide phosphate + (R)-5,6-Dihydrothymine ⇌ Nicotinamide adenine dinucleotide phosphate - reduced + H+, proton + Thymine in the chloroplast. 5,6-Dihydrothymine:NADP+ oxidoreductase (EC 1.3.1.2), encoded by lcl_NC_048447.1_prot_XP_034672610.1_1584.
- H2O, water + H+, proton + dUTP → Diphosphate, Pyrophosphate + dUMP in the chloroplast. dUTP nucleotidohydrolase (EC 3.6.1.23), encoded by unknown gene. Evidence and GPR from Uniprot or BRENDA
- Diphosphate, Pyrophosphate + Uridine 5-phosphate ⇌ Uracil + 5-Phosphoribosyl 1-pyrophosphate in the chloroplast. UMP:diphosphate phospho-alpha-D-ribosyltransferase (EC 2.4.2.9), encoded by LOC117919559 or LOC117921172.
- Diphosphate, Pyrophosphate + Orotidine 5'-phosphate ⇌ 2 H+, proton + 5-Phosphoribosyl 1-pyrophosphate + Orotate in the chloroplast. orotidine-5'-phosphate:diphosphate phospho-alpha-D-ribosyl-transferase (EC 2.4.2.10), encoded by Potri.003G198500 or Potri.001G026300. Evidence and GPR from Uniprot or BRENDA
- H2O, water + H+, proton + 3-Ureidopropionate → CO2, carbon dioxide + Ammonia + beta-Alanine in the chloroplast. 3-ureidopropanoate amidohydrolase (EC 3.5.1.6), encoded by unknown gene. Evidence and GPR from Uniprot or BRENDA
- H2O, water + H+, proton + Cytidine → Ammonia + Uridine in the chloroplast. cytidine aminohydrolase (EC 3.5.4.5), encoded by Potri.006G150600 or Potri.018G066400. Evidence and GPR from Uniprot or BRENDA
- Adenosine 5-triphosphate + Uridine → Adenosine 5-diphosphate + H+, proton + Uridine 5-phosphate in the chloroplast. ATP:uridine 5'-phosphotransferase (EC 2.7.1.213, 2.7.1.48), encoded by lcl_NC_048444.1_prot_XP_034706581.1_675 or lcl_NC_048447.1_prot_XP_034673665.1_1637 or lcl_NC_048447.1_prot_XP_034673666.1_1638. Imported from aragem model, gpr from Uniprot
- Formate + Uridine triphosphate + H+, proton → H2O, water + CO2, carbon dioxide + dUTP in the chloroplast. UTP:formate 2'-oxidoreductase (EC 1.1.98.6), no gene assigned. Evidence and GPR from Uniprot or BRENDA
- H2O, water + Cytidine 5-monophosphate → Orthophosphate + Cytidine in the chloroplast. cytidine-5'-monophosphate phosphohydrolase (EC 3.1.3.5, 3.1.3.91), encoded by lcl_NC_048435.1_prot_XP_034685985.1_312 or lcl_NC_048435.1_prot_XP_034685986.1_311. Evidence and GPR from Uniprot or BRENDA
- Adenosine 5-triphosphate + Cytidine → Adenosine 5-diphosphate + Cytidine 5-monophosphate + H+, proton in the chloroplast. ATP:cytidine 5'-phosphotransferase (EC 2.7.1.213, 2.7.1.48), encoded by lcl_NC_048444.1_prot_XP_034706581.1_675 or lcl_NC_048447.1_prot_XP_034673665.1_1637 or lcl_NC_048447.1_prot_XP_034673666.1_1638. Imported from aragem model, gpr from Uniprot
- Adenosine 5-triphosphate + H+, proton + Pseudouridine → Adenosine 5-diphosphate + Pseudouridine 5'-phosphate in the chloroplast. ATP:pseudouridine 5'-phosphotransferase (EC 2.7.1.83), encoded by Potri.004G151600 or Potri.004G152100. Evidence and GPR from Uniprot or BRENDA
- 2 H+, proton + Uracil + D-Ribose 5-phosphate ⇌ H2O, water + Pseudouridine 5'-phosphate in the chloroplast. uracil hydro-lyase (adding D-ribose 5-phosphate;pseudouridine-5'-phosphate-forming) (EC 4.2.1.70), encoded by Potri.013G154200 or Potri.009G048600 or Potri.002G014366 or Potri.005G199300 or Potri.002G014432 or Potri.005G247000 or Potri.001G254001. Evidence and GPR from Uniprot or BRENDA
- H2O, water + Uridine 5-phosphate → Orthophosphate + Uridine in the chloroplast. uridine 5'-monophosphate phosphohydrolase (EC 3.1.3.5), encoded by lcl_NC_048435.1_prot_XP_034685985.1_312 or lcl_NC_048435.1_prot_XP_034685986.1_311. Evidence and GPR from Uniprot or BRENDA
- Guanosine triphosphate + Uridine → Guanosine diphosphate + H+, proton + Uridine 5-phosphate in the chloroplast. GTP:uridine 5'-phosphotransferase (EC 2.7.1.48), encoded by lcl_NC_048444.1_prot_XP_034706581.1_675 or lcl_NC_048447.1_prot_XP_034673665.1_1637 or lcl_NC_048447.1_prot_XP_034673666.1_1638. Imported from aragem model, gpr from Uniprot
- H2O, water + H+, proton + Deoxycytidine → Ammonia + Deoxyuridine in the chloroplast. deoxycytidine aminohydrolase (EC 3.5.4.5), encoded by Potri.006G150600 or Potri.018G066400. Evidence and GPR from Uniprot or BRENDA
- H2O, water + H+, proton + dCMP → Ammonia + dUMP in the chloroplast. dCMP aminohydrolase (EC 3.5.4.12), encoded by Potri.012G097800 or Potri.015G096400. Evidence and GPR from Uniprot or BRENDA
- H2O, water + 5,6-Dihydrouracil ⇌ 3-Ureidopropionate in the chloroplast. 5,6-dihydrouracil amidohydrolase (EC 3.5.2.2), encoded by unknown gene. Evidence and GPR from Uniprot or BRENDA
- H2O, water + dCTP → Ammonia + 3 H+, proton + dUTP in the chloroplast. dCTP aminohydrolase (EC 3.5.4.13), no gene assigned. Evidence and GPR from Uniprot or BRENDA
- Guanosine triphosphate + Cytidine → Guanosine diphosphate + Cytidine 5-monophosphate + H+, proton in the chloroplast. GTP:cytidine 5'-phosphotransferase (EC 2.7.1.48), encoded by lcl_NC_048444.1_prot_XP_034706581.1_675 or lcl_NC_048447.1_prot_XP_034673665.1_1637 or lcl_NC_048447.1_prot_XP_034673666.1_1638. Imported from aragem model, gpr from Uniprot
- Adenosine 5-triphosphate + Uridine diphosphate → Adenosine 5-diphosphate + Uridine triphosphate in the chloroplast. ATP:UDP phosphotransferase (EC 2.7.4.6), encoded by LOC117903978 or lcl_NC_048447.1_prot_XP_034672398.1_153.
- Quinone + (S)-Dihydroorotate → Hydroquinone + Orotate in the chloroplast. (S)-dihydroorotate:quinone oxidoreductase (EC 1.3.5.2), encoded by lcl_NC_048440.1_prot_XP_034698299.1_120. Evidence and GPR from Uniprot or BRENDA
- Orotidine 5'-phosphate → CO2, carbon dioxide + 2 H+, proton + Uridine 5-phosphate in the chloroplast. orotidine-5'-phosphate carboxy-lyase (UMP-forming) (EC 4.1.1.23), encoded by Potri.003G198500 or Potri.001G026300. Evidence and GPR from Uniprot or BRENDA

Genes: LOC117903978, lcl_NC_048447.1_prot_XP_034672398.1_153, LOC117908509, lcl_NC_048449.1_prot_XP_034678028.1_826, LOC117912828, lcl_NC_048444.1_prot_XP_034706581.1_675, lcl_NC_048447.1_prot_XP_034673665.1_1637, lcl_NC_048447.1_prot_XP_034673666.1_1638, LOC117919559, LOC117921172, LOC117924198, lcl_NC_048447.1_prot_XP_034672610.1_1584, lcl_NC_048440.1_prot_XP_034698299.1_120, lcl_NC_048435.1_prot_XP_034685985.1_312, lcl_NC_048435.1_prot_XP_034685986.1_311, atpB_GeneID:38346176_ATP_synthase_CF1_beta_subunit, lcl_NC_048431.1_prot_XP_034685529.1_132, lcl_NC_048434.1_prot_XP_034682991.1_1298, lcl_NC_048434.1_prot_XP_034683141.1_1550, lcl_NC_048436.1_prot_XP_034687847.1_1217, lcl_NC_048436.1_prot_XP_034687848.1_1218, lcl_NC_048436.1_prot_XP_034688463.1_394, lcl_NC_048436.1_prot_XP_034688464.1_393, lcl_NC_048440.1_prot_XP_034698251.1_913, lcl_NC_048442.1_prot_XP_034701990.1_1637, lcl_NC_048442.1_prot_XP_034702163.1_1623, lcl_NC_048443.1_prot_XP_034702894.1_1982, lcl_NC_048443.1_prot_XP_034702895.1_1983, lcl_NC_048443.1_prot_XP_034702896.1_1984, lcl_NC_048444.1_prot_XP_034706310.1_22, lcl_NC_048444.1_prot_XP_034706311.1_23, lcl_NC_048444.1_prot_XP_034707405.1_2348, lcl_NC_048446.1_prot_XP_034711079.1_1282, lcl_NC_048447.1_prot_XP_034673024.1_1769, lcl_NC_048448.1_prot_XP_034676558.1_191, lcl_NC_048449.1_prot_XP_034679632.1_1412, ndhK_GeneID:38346171_NADH_dehydrogenase_subunit_K, lcl_NC_048436.1_prot_XP_034688030.1_1081, lcl_NC_048436.1_prot_XP_034688031.1_1080, Potri.006G150600, Potri.018G066400, Potri.004G151600, Potri.004G152100, Potri.003G198500, Potri.001G026300, Potri.013G154200, Potri.009G048600, Potri.002G014366, Potri.005G199300, Potri.002G014432, Potri.005G247000, Potri.001G254001, Potri.012G097800, Potri.015G096400

Subsystem: Pyrimidine metabolism